Bacterial chemotaxis - Helicobacter pylori Lithuania75
KEGG pathway hph02030
Organism: Helicobacter pylori Lithuania75 (Prokaryotes > Bacteria > Campylobacterota > Helicobacter)
Projected from a reference pathway through KEGG orthologs, so not all of it need apply to this organism.
Class: Cellular Processes > Cell motility

Interactions and regulation (reference wiring, genes placed by orthology):
Key: -> activation, -| inhibition, => induced expression, =| repressed expression, --- binding, -+- dissociation, ..> indirect effect, -/- lost interaction, ... state change.
HPLT_00450 [mcp]/HPLT_00535 [mcp]/HPLT_00555 [mcp] -> the complex of HPLT_05260 [cheW] + HPLT_05255 [cheA]
HPLT_05255 [cheA] -> HPLT_01965 [cheY]; HPLT_03060 [cheV]/HPLT_00090 [cheV]/HPLT_05250 [cheV] (phosphorylation)
HPLT_01965 [cheY] ..> the complex of HPLT_02150 [fliN]/HPLT_02905 [fliN] + fliM + fliG
the complex of HPLT_02150 [fliN]/HPLT_02905 [fliN] + fliM + fliG ..> the complex of HPLT_04120 [motA] + motB
HPLT_02150 [fliN]/HPLT_02905 [fliN] -| HPLT_01965 [cheY] (dephosphorylation)
Dipeptide -> HPLT_01535 [dppA]

Genes:
HPLT_00450: methyl-accepting chemotaxis protein [K03406]
HPLT_00535: methyl-accepting chemotaxis transmembrane sensory protein [K03406]
HPLT_00555: methyl-accepting chemotaxis protein (tlpB) [K03406]
HPLT_01535: periplasmic dipeptide-binding protein [K12368]
HPLT_05255: auto phosphorylating histidine kinase [K03407; EC 2.7.13.3]
HPLT_05260: purine-binding chemotaxis protein (cheW) [K03408]
HPLT_01965: chemotaxis protein [K03413]
HPLT_03060: putative chemotaxis protein [K03415]
HPLT_00090: chemotaxis protein [K03415]
HPLT_05250: CheA-MCP interaction modulator [K03415]
fliG (HPLT_01790): flagellar motor switch protein G [K02410]
fliM (HPLT_02145): flagellar motor switch protein FliM [K02416]
HPLT_02150: flagellar motor switch protein FliY [K02417]
HPLT_02905: flagellar motor switch protein [K02417]
HPLT_04120: flagellar motor protein MotA [K02556]
motB (HPLT_04125): flagellar motor protein MotB [K02557]
